One subsystem of 1232438.0 (lanl/friendlyNets), a genome-scale metabolic model of Clostridiales bacterium VE202-01: 4 reactions and 2 genes.
The model file names no subsystems; reactions are grouped by the subsystem or pathway that their identifiers have in BiGG, VMH, KEGG or MetaCyc, so a group may be only a fragment of its pathway.

1. Undecaprenyl-diphospho-N-acetylmuramoyl-(N-acetylglucosamine)-L-alanyl-gamma-D-glutamyl-L-lysyl-D-alanyl-D-alanine:ammonia ligase (ADP-forming), EC 6.3.5.-
   Undecaprenyl-diphospho-N-acetylmuramoyl-(N-acetylglucosamine)-L-alanyl-gamma-D-glutamyl-L-lysyl-D-alanyl-D-alanine + ATP + NH3 => Undecaprenyl-diphospho-N-acetylmuramoyl-(N-acetylglucosamine)-L-alanyl-D-isoglutaminyl-L-lysyl-D-alanyl-D-alanine + ADP + Phosphate + H+  (cytosol)
   Genes: MCX7951268.1

2. Undecaprenyl-diphosphate phosphohydrolase, EC 3.6.1.27
   Bactoprenyl diphosphate + H2O => Phosphate + 2 H+ + Undecaprenylphosphate  (cytosol)
   Genes: MCX7950944.1

3. UDP-N-acetylmuramoyl-L-alanyl-gamma-D-glutamyl-meso-2,6-diaminopimeloyl-D-alanyl-D-alanine:undecaprenyl-phosphate phospho-N-acetylmuramoyl-pentapeptide-transferase, EC 2.7.8.13
   UDP-N-acetylmuramoyl-L-alanyl-D-glutamyl-6-carboxy-L-lysyl-D-alanyl- D-alanine + Undecaprenylphosphate => UMP + Undecaprenyl-diphospho-N-acetylmuramoyl-L-alanyl-D-glutamyl-meso-2-6-diaminopimeloyl-D-alanyl-D-alanine  (cytosol)

4. UDP-N-acetyl-D-glucosamine:undecaprenyl-diphospho-N-acetylmuramoyl-L-alanyl-gamma-D-glutamyl-meso-2,6-diaminopimeloyl-D-alanyl-D-alanine 4-beta-N-acetylglucosaminlytransferase, EC 2.4.1.227
   Undecaprenyl-diphospho-N-acetylmuramoyl-L-alanyl-D-glutamyl-meso-2-6-diaminopimeloyl-D-alanyl-D-alanine + UDP-N-acetylglucosamine => UDP + Undecaprenyl-diphospho-N-acetylmuramoyl--N-acetylglucosamine-L-ala-D-glu-meso-2-6-diaminopimeloyl-D-ala-D-ala  (cytosol)

Genes: MCX7951268.1, MCX7950944.1

Subsystem: Peptidoglycan biosynthesis